One subsystem of CP012831 (sDiegoMart/coralme), a genome-scale metabolic model of an organism or community that the file does not name: 11 reactions and 8 genes.
The model file names no subsystems; reactions are grouped by the subsystem or pathway that their identifiers have in BiGG, VMH, KEGG or MetaCyc, so a group may be only a fragment of its pathway.

- 6-Amino-2-oxohexanoate <-> H2O + Delta1-Piperideine-2-carboxylate in the cytosol. PPD2CSPp spontaneous cyclization reaction, encoded by G_PA_s0001 [PA_s0001].
- 2-Oxoglutarate + 5-Aminopentanoate <-> L-Glutamate + 5-Oxopentanoate in the cytosol. 5-aminopentanoate:2-oxoglutarate aminotransferase (EC 2.6.1.48, 2.6.1.19, 2.6.1.22), encoded by G_PA14_03450 [AO356_10715].
- H2O + NAD+ + 5-Oxopentanoate -> 2 H+ + NADH + Glutarate in the cytosol. Glutarate-semialdehyde:NAD+ oxidoreductase (EC 1.2.1.20, 1.2.1.16, 1.2.1.79), encoded by G_PA14_03430 [AO356_10720].
- ATP + CoA + Glutarate -> ADP + Phosphate + Glutaryl-CoA in the cytosol. Glutaryl-CoA synthetase (EC 6.2.1.6), no gene assigned.
- H+ + FAD + Glutaryl-CoA -> CO2 + FADH2 + Crotonoyl-CoA in the cytosol. Glutaryl-CoA dehydrogenase (citosol) (EC 1.3.8.6, 1.3.99.7), encoded by G_PA14_05840 [AO356_10850].
- O2 + L-Pipecolate -> Hydrogen peroxide + H+ + 2,3,4,5-Tetrahydropyridine-2-carboxylate in the cytosol. L Pipecolateoxygen 1 6 oxidoreductase (EC 1.5.3.7), encoded by G_PA14_51040 [AO356_08505].
- H2O + H+ + 2,3,4,5-Tetrahydropyridine-2-carboxylate <-> L 2 Aminoadipate 6 semialdehyde in the cytosol. AAPSAS (EC 1.2.1.31, 1.4.1.18), encoded by G_PA_s0001 [PA_s0001].
- H2O + NAD+ + L 2 Aminoadipate 6 semialdehyde -> 2 H+ + NADH + L 2 Aminoadipate in the cytosol. L-aminoadipate-semialdehyde dehydrogenase (NADH) (EC 1.2.1.31, 1.2.1.3), encoded by G_PA14_51050 [AO356_08510].
- H+ + 2 Oxoadipate + Lipoamide -> CO2 + S-Glutaryldihydrolipoamide in the cytosol. 2 Oxoadipatelipoamde 2 oxidoreductase decarboxylating and acceptor succinylating (EC 1.2.4.2, 2.3.1.61), encoded by G_PA14_44000 [AO356_19700].
- CoA + S-Glutaryldihydrolipoamide -> Dihydrolipoamide + Glutaryl-CoA in the cytosol. Glutaryl CoAdihydrolipoamide S succinyltransferase (EC 2.3.1.61, 1.2.4.2), encoded by G_PA14_44010 [AO356_19695].
- 2-Oxoglutarate + 1,5-Diaminopentane -> L-Glutamate + H2O + H+ + Piperideine in the cytosol. Cadaverine aminotranferase, no gene assigned.

Subsystem: Lysine metabolism